Generated by homology with MetaCyc database (JunGeng/Microbiota-D3): L-arginine biosynthesis II (acetyl cycle)
Organism: Mitsuokella multacida DSM 20544
5 reactions and 7 genes.

reaction | equation | compartment | EC | gene rule | PMID
ACETYLORNTRANSAM-RXN: acetylornithine aminotransferase;acetylornithine transaminase;N-acetylornithine aminotransferase | 2-oxoglutarate + N-acetyl-L-ornithine <=> N-acetyl-L-glutamate 5-semialdehyde + L-glutamate | system | 2.6.1.11 | MITSMUL_RS02775 [WP_005839735.1] or MITSMUL_RS06625 [WP_005841132.1] | -
CARBPSYN-RXN: carbamoyl phosphate synthase;carbamoyl-phosphate synthetase;carbamoyl phosphate synthetase;glutamine-dependent carbamoyl-phosphate synthase;carbamoyl-phosphate synthase (glutamine-hydrolysing) | 2 ATP + L-glutamine + hydrogencarbonate + H2O => 2 ADP + carbamoyl phosphate + L-glutamate + 2 H+ + phosphate | system | 6.3.5.5 | carA [WP_005839816.1] or carB [WP_040635371.1] | -
ORNCARBAMTRANSFER-RXN: L-ornithine carbamoyltransferase;ornithine carbamoyltransferase, catabolic | carbamoyl phosphate + L-ornithine <=> L-citrulline + H+ + phosphate | system | 2.1.3.3 | argF [WP_005839739.1] | -
ARGSUCCINSYN-RXN: arginosuccinate synthetase;argininosuccinate synthase | ATP + L-aspartate + L-citrulline => AMP + L-arginino-succinate + diphosphate + H+ | system | 6.3.4.5 | MITSMUL_RS02785 [WP_005839741.1] | -
ARGSUCCINLYA-RXN: argininosuccinate lyase;argininosuccinase | L-arginino-succinate <=> L-arginine + fumarate | system | 4.3.2.1 | argH [WP_005839743.1] | -

Genes: MITSMUL_RS02785, argH, MITSMUL_RS02775, MITSMUL_RS06625, carA, carB, argF